Nostoc_sp__PCC_7107_net_KBase_model (jackmeersman/ComputationalBiologyResearch): Biosynthesis of unsaturated fatty acids
Organism: Nostoc sp. PCC 7107
10 reactions and 1 gene.
The model file names no subsystems; reactions are grouped by the subsystem or pathway that their identifiers have in BiGG, VMH, KEGG or MetaCyc, so a group may be only a fragment of its pathway.

- H2O + (7Z,10Z,13Z,16Z)-Docosatetraenoyl-CoA ⇌ CoA + 2 H+ + Adrenic acid in the cytosol_0. rxn11726 (EC 3.1.2.-), encoded by kb|g.26316.CDS.530.
- H2O + Nervonoyl-CoA ⇌ CoA + 2 H+ + Nervonic acid in the cytosol_0. rxn11723 (EC 3.1.2.-), encoded by kb|g.26316.CDS.530.
- H2O + (7Z,10Z,13Z,16Z,19Z)-Docosapentaenoyl-CoA ⇌ CoA + 2 H+ + Docosapentaenoic acid in the cytosol_0. rxn11724 (EC 3.1.2.-), encoded by kb|g.26316.CDS.530.
- H2O + Icosenoyl-CoA ⇌ CoA + 2 H+ + Icosenoic acid in the cytosol_0. rxn11721 (EC 3.1.2.-), encoded by kb|g.26316.CDS.530.
- H2O + Behenoyl-CoA ⇌ CoA + H+ + Docosanoate in the cytosol_0. rxn11719 (EC 3.1.2.-), encoded by kb|g.26316.CDS.530.
- H2O + Docosenoyl-CoA ⇌ CoA + 2 H+ + Erucic acid in the cytosol_0. rxn11722 (EC 3.1.2.-), encoded by kb|g.26316.CDS.530.
- H2O + (13Z,16Z)-Docosadi-13,16-enoyl-CoA ⇌ CoA + 2 H+ + 13,16-Docosadienoic acid in the cytosol_0. rxn11801 (EC 3.1.2.-), encoded by kb|g.26316.CDS.530.
- H2O + (11Z,14Z,17Z)-Icosatrienoyl-CoA ⇌ CoA + 2 H+ + ETA in the cytosol_0. rxn11727 (EC 3.1.2.-), encoded by kb|g.26316.CDS.530.
- H2O + Lignoceroyl-CoA ⇌ CoA + 2 H+ + tetracosanoate in the cytosol_0. rxn11720 (EC 3.1.2.-), encoded by kb|g.26316.CDS.530.
- H2O + (11Z,14Z)-Icosadienoyl-CoA ⇌ CoA + 2 H+ + Icosadienoic acid in the cytosol_0. rxn11725 (EC 3.1.2.-), encoded by kb|g.26316.CDS.530.